A KEGG organism pathway
Organism: Limosilactobacillus fermentum IFO 3956 (Prokaryotes > Bacteria > Bacilli > Limosilactobacillus)
The steps and any description are KEGG's general ones. This genome's genes are matched to them by orthology.

Reactions
* 2-Hydroxy-2,4-pentadienoate => 4-Hydroxy-2-oxopentanoate. 2-Hydroxy-2,4-pentadienoate + H2O <=> 4-Hydroxy-2-oxopentanoate (R02601, EC 4.2.1.80). Catalysed by 2-keto-4-pentenoate hydratase: LAF_0633.
* 2-Hydroxymuconate <=> gamma-Oxalocrotonate (R03966, EC 5.3.2.6). Catalysed by 4-oxalocrotonate tautomerase: LAF_1122.
* 2-Carboxy-2,5-dihydro-5-oxofuran-2-acetate <=> 2-Oxo-2,3-dihydrofuran-5-acetate. 2-Carboxy-2,5-dihydro-5-oxofuran-2-acetate <=> 2-Oxo-2,3-dihydrofuran-5-acetate + CO2 (R03470, EC 4.1.1.44). Catalysed by 4-carboxymuconolactone decarboxylase: LAF_1141.
* (S)-3-Hydroxybutanoyl-CoA => Acetoacetyl-CoA. (S)-3-Hydroxybutanoyl-CoA + NADP+ <=> Acetoacetyl-CoA + NADPH + H+ (R01976, EC 1.1.1.157). Catalysed by 3-hydroxybutyryl-CoA dehydrogenase: LAF_0998.
* Acetoacetyl-CoA => Acetyl-CoA. 2 Acetyl-CoA <=> CoA + Acetoacetyl-CoA (R00238, EC 2.3.1.9). Catalysed by acetyl-CoA C-acetyltransferase: LAF_0989.

The pathway described above: Benzoate degradation - Limosilactobacillus fermentum IFO 3956
KEGG pathway lfe00362
Class: Metabolism > Xenobiotics biodegradation and metabolism
